L-tryptophan biosynthesis in Bacteroides caecimuris
Subsystem of I48 (AGStecher/OMM12-Resource), a genome-scale metabolic model of Bacteroides caecimuris. It holds 7 reactions and 6 genes.

reaction | equation | compartment | EC | gene rule | PMID
chorismate pyruvate-lyase (amino-accepting; anthranilate-forming) | NH3 + Chorismate => Pyruvate + H+ + H2O + Anthranilate | cytosol | 4.1.3.27 | QQR17223_1 | -
N-(5-Phospho-D-ribosyl)anthranilate:pyrophosphate phosphoribosyl-transferase | PRPP + Anthranilate => H+ + PPi + N-5-phosphoribosyl-anthranilate | cytosol | 2.4.2.18 | QQR17221_1 | -
N-(5-Phospho-beta-D-ribosyl)anthranilate ketol-isomerase | N-5-phosphoribosyl-anthranilate <=> 1-(2-carboxyphenylamino)-1-deoxyribulose 5-phosphate | cytosol | 5.3.1.24 | QQR17219_1 | -
1-(2-Carboxyphenylamino)-1-deoxy-D-ribulose-5-phosphate carboxy-lyase(cyclizing) | H+ + 1-(2-carboxyphenylamino)-1-deoxyribulose 5-phosphate => CO2 + H2O + Indoleglycerol phosphate | cytosol | 4.1.1.48 | QQR17220_1 | -
(1S,2R)-1-C-(indol-3-yl)glycerol 3-phosphate D-glyceraldehyde-3-phosphate-lyase | Indoleglycerol phosphate <=> indol + Glyceraldehyde3-phosphate | cytosol | 4.2.1.20 | QQR17218_1 and QQR17224_1 | -
L-serine hydro-lyase (adding indole; L-tryptophan-forming) | L-Serine + indol => H2O + L-Tryptophan | cytosol | 4.2.1.20 | QQR17218_1 and QQR17224_1 | -
Chorismate pyruvate-lyase (amino-accepting) | L-Glutamine + Chorismate => Pyruvate + H+ + L-Glutamate + Anthranilate | cytosol | 4.1.3.27 | QQR17223_1 | -